Lysine biosynthesis in Staphylococcus saprophyticus subsp. saprophyticus ATCC 15305 = NCTC 7292
Subsystem of KBase model GCF_000010125.1, a genome-scale metabolic model of Staphylococcus saprophyticus subsp. saprophyticus ATCC 15305 = NCTC 7292. It holds 10 reactions and 6 genes.
The model file names no subsystems; reactions are grouped by the subsystem or pathway that their identifiers have in BiGG, VMH, KEGG or MetaCyc, so a group may be only a fragment of its pathway.

1. Acetyl-L,L-diaminopimelate aminotransferase, EC 2.6.1.-
   2-Oxoglutarate + N-acetyl-LL-2,6-diaminopimelate <-> L-Glutamate + L-2-Acetamido-6-oxopimelate  (cytosol)
   Genes: SSP_RS08765

2. N-Succinyl-L-2,6-diaminoheptanedioate:2-oxoglutarate amino-transferase, EC 2.6.1.17
   2-Oxoglutarate + N-Succinyl-L-2,6-diaminopimelate <-> L-Glutamate + N-Succinyl-L-2-amino-6-oxopimelate  (cytosol)
   Genes: SSP_RS01430

3. Acetyl-CoA:L-2,3,4,5-tetrahydrodipicolinate N2-acetyltransferase, EC 2.3.1.89
   H2O + Acetyl-CoA + tetrahydrodipicolinate <-> CoA + L-2-Acetamido-6-oxopimelate  (cytosol)
   Genes: dapD [SSP_RS06880]

4. N6-Acetyl-LL-2,6-diaminoheptanedioate amidohydrolase, EC 3.5.1.47
   H2O + N-acetyl-LL-2,6-diaminopimelate <-> Acetate + LL-2,6-Diaminopimelate  (cytosol)
   Genes: SSP_RS06875

5. LL-2,6-Diaminoheptanedioate 2-epimerase, EC 5.1.1.7
   LL-2,6-Diaminopimelate <-> meso-2,6-Diaminopimelate  (cytosol)
   Genes: SSP_RS06870

6. meso-2,6-diaminoheptanedioate carboxy-lyase (L-lysine-forming), EC 4.1.1.20
   H+ + meso-2,6-Diaminopimelate -> CO2 + L-Lysine  (cytosol)
   Genes: lysA [SSP_RS06865]

7. UDP-N-acetylmuramoyl-L-alanyl-D-glutamate:(L)-meso-2,6-diaminoheptanedioate gamma-ligase (ADP-forming), EC 6.3.2.13
   ATP + meso-2,6-Diaminopimelate + UDP-N-acetylmuramoyl-L-alanyl-D-glutamate -> ADP + Phosphate + H+ + UDP-N-acetylmuramoyl-L-alanyl-D-gamma-glutamyl-meso-2-6-diaminopimelate  (cytosol)

8. UDP-N-acetylmuramoyl-L-alanyl-D-glutamyl-meso-2,6-diaminoheptanedioate:D-alanyl-D-alanine ligase(ADP-forming), EC 6.3.2.10, 6.3.2.15
   ATP + Ala-Ala + UDP-N-acetylmuramoyl-L-alanyl-D-gamma-glutamyl-meso-2-6-diaminopimelate -> ADP + Phosphate + H+ + UDP-N-acetylmuramoyl-L-alanyl-D-glutamyl-6-carboxy-L-lysyl-D-alanyl- D-alanine  (cytosol)

9. rxn03012, EC 3.5.99.-
   L-2-Amino-6-oxopimelate -> H2O + H+ + tetrahydrodipicolinate  (cytosol)

10. 2,3,4,5-Tetrahydrodipicolinate:NADP+ oxidoreductase, EC 1.3.1.26
   NADPH + H+ + Dihydrodipicolinate -> NADP + tetrahydrodipicolinate  (cytosol)